One subsystem of Path2Models BMID000000140229, a genome-scale metabolic model of Corynebacterium diphtheriae (strain VA01): 1 reaction and 4 genes.
The model assigns no subsystems; reactions are grouped by the KEGG pathway of their KEGG reaction, so a group may be only a fragment of its pathway. Arrows are two-way because the pipeline did not curate directions.

reaction | equation | compartment | EC | gene rule | PMID
(1S,2R)-1-C-(indol-3-yl)glycerol 3-phosphate D-glyceraldehyde-3-phosphate-lyase | indole + D-glyceraldehyde 3-phosphate ⇌ (1S,2R)-1-C-(indol-3-yl)glycerol 3-phosphate(2-) | intracellular | 4.1.2.8, 4.2.1.20 | CDVA01_2176 or MetaCyc_GHYD_2229_MONOMER or MetaCyc_GHYD_2238_MONOMER or MetaCyc_GHYD_2239_MONOMER | -

Genes: CDVA01_2176, MetaCyc_GHYD_2229_MONOMER, MetaCyc_GHYD_2238_MONOMER, MetaCyc_GHYD_2239_MONOMER

Subsystem: Benzoxazinoid biosynthesis